Cardiolipin Biosynthesis CL(18:1(9Z)/20:2(11Z,14Z)/18:0/22:6(4Z,7Z,10Z,13Z,16Z,19Z)) (SMP0653728)

Organism: Rattus norvegicus
Category: Metabolite Pathway / Metabolic
Propagated by homology from SMP02

Description:
Cardiolipin (CL) is an important component of the inner mitochondrial membrane where it constitutes about 20% of the total lipid composition. It is essential for the optimal function of numerous enzymes that are involved in mitochondrial energy metabolism (Wikipedia). Cardiolipin biosynthesis occurs mainly in the mitochondria, but there also exists an alternative synthesis route for CDP-diacylglycerol that takes place in the endoplasmic reticulum. This second route may supplement this pathway. All membrane-localized enzymes are coloured dark green in the image. First, dihydroxyacetone phosphate (or glycerone phosphate) from glycolysis is used by the cytosolic enzyme glycerol-3-phosphate dehydrogenase [NAD(+)] to synthesize sn-glycerol 3-phosphate. Second, the mitochondrial outer membrane enzyme glycerol-3-phosphate acyltransferase esterifies an acyl-group to the sn-1 position of sn-glycerol 3-phosphate to form 1-acyl-sn-glycerol 3-phosphate (lysophosphatidic acid or LPA). Third, the enzyme 1-acyl-sn-glycerol-3-phosphate acyltransferase converts LPA into phosphatidic acid (PA or 1,2-diacyl-sn-glycerol 3-phosphate) by esterifying an acyl-group to the sn-2 position of the glycerol backbone. PA is then transferred to the inner mitochondrial membrane to continue cardiolipin synthesis. Fourth, magnesium-dependent phosphatidate cytidylyltransferase catalyzes the conversion of PA into CDP-diacylglycerol. Fifth, CDP-diacylglycerol--glycerol-3-phosphate 3-phosphatidyltransferase synthesizes phosphatidylglycerophosphate (PGP). Sixth, phosphatidylglycerophosphatase and protein-tyrosine phosphatase dephosphorylates PGP to form phosphatidylglycerol (PG). Last, cardiolipin synthase catalyzes the synthesis of cardiolipin by transferring a phosphatidyl group from a second CDP-diacylglycerol to PG. It requires a divalent metal cation cofactor.

References:
PMID 15057822, PMID 22673903, PMID 15489334, PMID 15632090